# Microbial metabolism in diverse environments - Blattabacterium punctulatus
KEGG pathway bpun01120
Organism: Blattabacterium punctulatus (Prokaryotes > Bacteria > Bacteroidota > Blattabacterium)
Derived from the reference map by orthology, which does not show that the pathway is active here.
Only part of this genome's gene assignments is listed here.
Class: Pathway map

Pentose phosphate pathway, non-oxidative phase, fructose-6P => ribose-5P (module M00007, complete in this genome):
Step 1: D-Fructose 6-phosphate + D-Glyceraldehyde 3-phosphate <=> D-Erythrose 4-phosphate + D-Xylulose 5-phosphate. Reaction R01067.
Step 2: D-Erythrose 4-phosphate + D-Fructose 6-phosphate <=> Sedoheptulose 7-phosphate + D-Glyceraldehyde 3-phosphate. Sedoheptulose 7-phosphate + D-Glyceraldehyde 3-phosphate <=> D-Erythrose 4-phosphate + D-Fructose 6-phosphate (R08575, EC 2.2.1.2). Catalysed by transaldolase: fsa (DM780_01035).
Step 3: Sedoheptulose 7-phosphate + D-Glyceraldehyde 3-phosphate <=> D-Ribose 5-phosphate + D-Xylulose 5-phosphate. Reaction R01641.
Step 4: D-Xylulose 5-phosphate <=> D-Ribulose 5-phosphate. D-Ribulose 5-phosphate <=> D-Xylulose 5-phosphate (R01529, EC 5.1.3.1). Catalysed by ribulose-phosphate 3-epimerase: rpe (DM780_01665).
Step 5: D-Ribulose 5-phosphate <=> D-Ribose 5-phosphate. D-Ribose 5-phosphate <=> D-Ribulose 5-phosphate (R01056, EC 5.3.1.6). Catalysed by ribose 5-phosphate isomerase B: DM780_01410.

Further reactions:
* Acetyl-CoA <=> Malonyl-CoA. ATP + Acetyl-CoA + HCO3- <=> ADP + Orthophosphate + Malonyl-CoA (R00742, EC 6.4.1.2). Catalysed by acetyl-CoA carboxylase, biotin carboxylase subunit: accC (DM780_02460); acetyl-CoA carboxylase carboxyl transferase subunit beta: accD (DM780_02265); acetyl-CoA carboxylase biotin carboxyl carrier protein: accB (DM780_02455).
* Succinate <=> Fumarate. Quinone + Succinate <=> Hydroquinone + Fumarate (R02164, EC 1.3.5.1). Catalysed by succinate dehydrogenase flavoprotein subunit: DM780_00725; succinate dehydrogenase iron-sulfur subunit: DM780_00730.
* Fumarate <=> (S)-Malate. (S)-Malate <=> Fumarate + H2O (R01082, EC 4.2.1.2). Catalysed by fumarate hydratase, class II: fumC (DM780_02555).
* Oxaloacetate <=> (S)-Malate. (S)-Malate + NAD+ <=> Oxaloacetate + NADH + H+ (R00342, EC 1.1.1.37). Catalysed by malate dehydrogenase: mdh (DM780_02915).
* Isocitrate <=> cis-Aconitate. Isocitrate <=> cis-Aconitate + H2O (R01900, EC 4.2.1.3). Catalysed by aconitate hydratase A / 2-methylisocitrate dehydratase: DM780_00090.
* cis-Aconitate <=> Citrate. Citrate <=> cis-Aconitate + H2O (R01325, EC 4.2.1.3). Catalysed by aconitate hydratase A / 2-methylisocitrate dehydratase: DM780_00090.
* Oxaloacetate + Acetyl-CoA <=> Citrate. Citrate + CoA <=> Acetyl-CoA + H2O + Oxaloacetate (R00351, EC 2.3.3.1). Catalysed by citrate synthase: gltA (DM780_02575).
* 3-Phospho-D-glycerate <=> 3-Phospho-D-glyceroyl phosphate. ATP + 3-Phospho-D-glycerate <=> ADP + 3-Phospho-D-glyceroyl phosphate (R01512, EC 2.7.2.3). Catalysed by phosphoglycerate kinase: pgk (DM780_01405).
* 3-Phospho-D-glyceroyl phosphate <=> D-Glyceraldehyde 3-phosphate. D-Glyceraldehyde 3-phosphate + Orthophosphate + NAD+ <=> 3-Phospho-D-glyceroyl phosphate + NADH + H+ (R01061, EC 1.2.1.12). Catalysed by glyceraldehyde 3-phosphate dehydrogenase (phosphorylating): gap (DM780_00215).
* D-Fructose 1,6-bisphosphate <=> D-Fructose 6-phosphate. D-Fructose 1,6-bisphosphate + H2O <=> D-Fructose 6-phosphate + Orthophosphate (R00762, EC 3.1.3.11). Catalysed by fructose-1,6-bisphosphatase I: DM780_02415.
* 5-Oxopentanoate <=> Glutarate. 5-Oxopentanoate + NAD+ + H2O <=> Glutarate + NADH + H+ (R02401, EC 1.2.1.20). Catalysed by succinate-semialdehyde dehydrogenase / glutarate-semialdehyde dehydrogenase: DM780_00550.
* (2R)-3-Sulfolactate <=> 3-Sulfopyruvate. (2R)-3-Sulfolactate + NAD+ <=> 3-Sulfopyruvate + NADH + H+ (R07136, EC 1.1.1.37). Catalysed by malate dehydrogenase: mdh.
* 4-Phospho-L-aspartate <=> L-Aspartate 4-semialdehyde. L-Aspartate 4-semialdehyde + Orthophosphate + NADP+ <=> 4-Phospho-L-aspartate + NADPH + H+ (R02291, EC 1.2.1.11). Catalysed by aspartate-semialdehyde dehydrogenase: DM780_01425.
* (Z)-But-2-ene-1,2,3-tricarboxylate <=> (2S,3R)-3-Hydroxybutane-1,2,3-tricarboxylate. (2S,3R)-3-Hydroxybutane-1,2,3-tricarboxylate <=> (Z)-But-2-ene-1,2,3-tricarboxylate + H2O (R04425, EC 4.2.1.99). Catalysed by aconitate hydratase A / 2-methylisocitrate dehydratase: DM780_00090.
* Pyruvate <=> Acetyl-CoA. Pyruvate + CoA + NAD+ <=> Acetyl-CoA + CO2 + NADH + H+ (R00209, EC 1.2.1.104). Catalysed by pyruvate dehydrogenase E1 component subunit alpha: pdhA (DM780_00465); dihydrolipoyl dehydrogenase: lpdA (DM780_00700), lpdA (DM780_01040).
* Succinate semialdehyde <=> Succinate. Succinate semialdehyde + NAD+ + H2O <=> Succinate + NADH + H+ (R00713, EC 1.2.1.16). Catalysed by succinate-semialdehyde dehydrogenase / glutarate-semialdehyde dehydrogenase: DM780_00550.
* Succinate semialdehyde <=> Succinate. Succinate semialdehyde + NADP+ + H2O <=> Succinate + NADPH + H+ (R00714, EC 1.2.1.16, 1.2.1.79). Catalysed by succinate-semialdehyde dehydrogenase / glutarate-semialdehyde dehydrogenase: DM780_00550.
* 2-Oxoglutarate <=> Succinyl-CoA. 2-Oxoglutarate + CoA + NAD+ <=> Succinyl-CoA + CO2 + NADH + H+ (R08549, EC 1.2.1.105). Catalysed by dihydrolipoyl dehydrogenase: lpdA; 2-oxoglutarate dehydrogenase E2 component (dihydrolipoamide succinyltransferase): DM780_02815.
* L-Glutamate <=> L-Glutamyl-tRNA(Glu). tRNA(Glu) + L-Glutamate + ATP <=> L-Glutamyl-tRNA(Glu) + Diphosphate + AMP (R05578, EC 6.1.1.17). Catalysed by glutamyl-tRNA synthetase: DM780_01610.
* L-Serine <=> O-Acetyl-L-serine. L-Serine + Acetyl-CoA <=> O-Acetyl-L-serine + CoA (R00586, EC 2.3.1.30). Catalysed by serine O-acetyltransferase: DM780_01330.
* Hydrogen sulfide + O-Acetyl-L-serine <=> Acetate + L-Cysteine. O-Acetyl-L-serine + Hydrogen sulfide <=> L-Cysteine + Acetate (R00897, EC 2.5.1.47). Catalysed by cysteine synthase: cysK (DM780_01335).
* L-Aspartate 4-semialdehyde <=> (2S,4S)-4-Hydroxy-2,3,4,5-tetrahydrodipicolinate. L-Aspartate 4-semialdehyde + Pyruvate <=> (2S,4S)-4-Hydroxy-2,3,4,5-tetrahydrodipicolinate + H2O (R10147, EC 4.3.3.7). Catalysed by 4-hydroxy-tetrahydrodipicolinate synthase: DM780_01015.
* Urea <=> HCO3- + Ammonia. Urea + 2 H2O <=> HCO3- + 2 Ammonia (R13420, EC 3.5.1.5). Catalysed by urease subunit alpha: ureC (DM780_02385).
* Pyridoxamine <=> Pyridoxal. Pyridoxamine + H2O + Oxygen <=> Pyridoxal + Ammonia + Hydrogen peroxide (R01710, EC 1.4.3.5). Catalysed by pyridoxamine 5'-phosphate oxidase: pdxH (DM780_00250).
* Pyridoxine <=> Pyridoxal. Pyridoxine + Oxygen <=> Pyridoxal + Hydrogen peroxide (R01711, EC 1.4.3.5). Catalysed by pyridoxamine 5'-phosphate oxidase: pdxH.
* LL-2,6-Diaminoheptanedioate <=> meso-2,6-Diaminoheptanedioate (R02735, EC 5.1.1.7). Catalysed by diaminopimelate epimerase: DM780_01900.
* D-Allose 6-phosphate <=> D-Allulose 6-phosphate (R09030, EC 5.3.1.6). Catalysed by ribose 5-phosphate isomerase B: DM780_01410.
* O-Phospho-L-serine <=> 3-Phosphonooxypyruvate. O-Phospho-L-serine + 2-Oxoglutarate <=> 3-Phosphonooxypyruvate + L-Glutamate (R04173, EC 2.6.1.52). Catalysed by phosphoserine aminotransferase: DM780_02020.
* 2,3,4,5-Tetrahydrodipicolinate <=> (2S,4S)-4-Hydroxy-2,3,4,5-tetrahydrodipicolinate. 2,3,4,5-Tetrahydrodipicolinate + NAD+ + H2O <=> (2S,4S)-4-Hydroxy-2,3,4,5-tetrahydrodipicolinate + NADH + H+ (R04198, EC 1.17.1.8). Catalysed by 4-hydroxy-tetrahydrodipicolinate reductase: dapB (DM780_02630).
* 2,3,4,5-Tetrahydrodipicolinate <=> (2S,4S)-4-Hydroxy-2,3,4,5-tetrahydrodipicolinate. 2,3,4,5-Tetrahydrodipicolinate + NADP+ + H2O <=> (2S,4S)-4-Hydroxy-2,3,4,5-tetrahydrodipicolinate + NADPH + H+ (R04199, EC 1.17.1.8). Catalysed by 4-hydroxy-tetrahydrodipicolinate reductase: dapB.
* 2,3,4,5-Tetrahydrodipicolinate <=> N-Succinyl-2-L-amino-6-oxoheptanedioate. Succinyl-CoA + 2,3,4,5-Tetrahydrodipicolinate + H2O <=> CoA + N-Succinyl-2-L-amino-6-oxoheptanedioate (R04365, EC 2.3.1.117). Catalysed by 2,3,4,5-tetrahydropyridine-2,6-dicarboxylate N-succinyltransferase: DM780_02210.
* N-Succinyl-LL-2,6-diaminoheptanedioate <=> N-Succinyl-2-L-amino-6-oxoheptanedioate. N-Succinyl-LL-2,6-diaminoheptanedioate + 2-Oxoglutarate <=> N-Succinyl-2-L-amino-6-oxoheptanedioate + L-Glutamate (R04475, EC 2.6.1.17). Catalysed by acetylornithine/N-succinyldiaminopimelate aminotransferase: DM780_01505, DM780_02950.

Modules complete in this genome:
* Pentose phosphate pathway, non-oxidative phase, fructose-6P => ribose-5P (M00007)
